Histidine metabolism in Paraprevotella clara YIT 11840
Subsystem of AGORA 1.03 Paraprevotella clara YIT 11840, a genome-scale metabolic model of Paraprevotella clara YIT 11840. It holds 12 reactions and 11 genes.

1. ATP phosphoribosyltransferase (ATPPRT), EC 2.4.2.17
   ATP + 5-Phospho-alpha-D-ribose 1-diphosphate => Diphosphate + 1-(5-Phosphoribosyl)-ATP  (cytosol)
   Genes: 762968.3.peg.1333 or 762968.3.peg.2850

2. phosphoribosyl-ATP pyrophosphatase (PRATPP), EC 3.6.1.31
   H2O + 1-(5-Phosphoribosyl)-ATP => H+ + Diphosphate + 1-(5-Phosphoribosyl)-AMP  (cytosol)
   Genes: g.27713.CDS.2920 and g.27713.CDS.2920

3. phosphoribosyl-AMP cyclohydrolase (PRAMPC), EC 3.5.4.19
   H2O + 1-(5-Phosphoribosyl)-AMP => 1-(5-Phosphoribosyl)-5-[(5-phosphoribosylamino)methylideneamino]imidazole-4-carboxamide  (cytosol)
   Genes: g.27713.CDS.2920 and g.27713.CDS.2920

4. 1-(5-phosphoribosyl)-5-[(5-phosphoribosylamino)methylideneamino)imidazole-4-carboxamide isomerase (PRMICI), EC 5.3.1.16
   1-(5-Phosphoribosyl)-5-[(5-phosphoribosylamino)methylideneamino]imidazole-4-carboxamide <=> 5-[(5-phospho-1-deoxyribulos-1-ylamino)methylideneamino]-1-(5-phosphoribosyl)imidazole-4-carboxamide  (cytosol)
   Genes: g.27713.CDS.2794

5. Imidazole-glycerol-3-phosphate synthase (IG3PS), EC 2.4.2.-, 4.1.3.-, 4.3.2.
   L-glutamine + 5-[(5-phospho-1-deoxyribulos-1-ylamino)methylideneamino]-1-(5-phosphoribosyl)imidazole-4-carboxamide => 5-Amino-1-(5-Phospho-D-ribosyl)imidazole-4-carboxamide + D-erythro-1-(Imidazol-4-yl)glycerol 3-phosphate + L-glutamate(1-) + H+  (cytosol)
   Genes: 762968.3.peg.2851

6. imidazoleglycerol-phosphate dehydratase (IGPDH), EC 4.2.1.19
   D-erythro-1-(Imidazol-4-yl)glycerol 3-phosphate => H2O + 3-(Imidazol-4-yl)-2-oxopropyl phosphate  (cytosol)
   Genes: 762968.3.peg.1330

7. Histidinol-phosphate aminotransferase (EC 2.6.1.9) (HSTPTr)
   2-Oxoglutarate + L-Histidinol phosphate <=> L-glutamate(1-) + 3-(Imidazol-4-yl)-2-oxopropyl phosphate  (cytosol)
   Genes: 762968.3.peg.1331

8. formimidoylglutamase (FGLU), EC 3.5.3.8
   N-Formimidoyl-L-glutamate + H2O + H+ => Formamide + L-glutamate(1-)  (cytosol)
   Genes: g.27713.CDS.2859

9. histidinol-phosphatase (HISTP), EC 3.1.3.15
   H2O + L-Histidinol phosphate => L-Histidinol + phosphate  (cytosol)
   Genes: 762968.3.peg.1330

10. histidinol dehydrogenase (HISTD), EC 1.1.1.23
   H2O + L-Histidinol + 2 NAD+ => 3 H+ + L-histidine + 2 NADH  (cytosol)
   Genes: 762968.3.peg.1332 or 762968.3.peg.2848

11. L-histidinol:NAD+ oxidoreductase (HISTDOX)
   L-Histidinol + NAD+ <=> H+ + L-Histidinal + NADH  (cytosol)
   Genes: g.27713.CDS.1820 or g.27713.CDS.1820

12. L-histidinal:NAD+ oxidoreductase (HISTLOX)
   H2O + L-Histidinal + NAD+ => 2 H+ + L-histidine + NADH  (cytosol)
   Genes: g.27713.CDS.1820 or g.27713.CDS.1820

Genes: 762968.3.peg.1333, 762968.3.peg.2850, g.27713.CDS.2859, 762968.3.peg.1332, 762968.3.peg.2848, g.27713.CDS.1820, 762968.3.peg.1330, 762968.3.peg.1331, 762968.3.peg.2851, g.27713.CDS.2920, g.27713.CDS.2794